One subsystem of KBase model GCF_000091565.1, a genome-scale metabolic model of Erwinia amylovora CFBP1430: 31 reactions and 28 genes.
The model file names no subsystems; reactions are grouped by the subsystem or pathway that their identifiers have in BiGG, VMH, KEGG or MetaCyc, so a group may be only a fragment of its pathway.

reaction | equation | compartment | EC | gene rule | PMID
trans-4-Hydroxy-L-proline 2-epimerase | trans-4-Hydroxy-L-proline ⇌ cis-4-Hydroxy-D-proline | cytosol | 5.1.1.8 | EAMY_RS29310 | -
cis-4-Hydroxy-D-proline:oxygen oxidoreductase (deaminating) | O2 + cis-4-Hydroxy-D-proline → H2O2 + H+ + 1-Pyrroline-4-hydroxy-2-carboxylate | cytosol | 1.4.3.3 | EAMY_RS29305 | -
1-Pyrroline-4-hydroxy-2-carboxylate aminohydrolase (decyclizing) | NH3 + 2,5-Dioxopentanoate → H2O + H+ + 1-Pyrroline-4-hydroxy-2-carboxylate | cytosol | 3.5.4.22 | EAMY_RS29320 | -
Spermidine acetyltransferase (N8) | Acetyl-CoA + Spermidine → CoA + H+ + N8-Acetylspermidine | cytosol | 2.3.1.57 | EAMY_RS29840 | -
D-Proline:oxygen oxidoreductase (deaminating) | O2 + D-Proline → H2O2 + H+ + 1-Pyrroline-2-carboxylate | cytosol | 1.4.3.3 | EAMY_RS29305 | -
N2-Acetyl-L-ornithine:2-oxoglutarate aminotransferase | 2-Oxoglutarate + N-Acetylornithine ⇌ L-Glutamate + 2-Acetamido-5-oxopentanoate | cytosol | 2.6.1.11 | EAMY_RS33110 | -
N2-succinyl-L-ornithine:2-oxoglutarate 5-aminotransferase | 2-Oxoglutarate + N2-Succinyl-L-ornithine ⇌ L-Glutamate + N-Succinyl-L-glutamate 5-semialdehyde | cytosol | 2.6.1.13, 2.6.1.81 | EAMY_RS24980 | -
ATP:L-glutamate 5-phosphotransferase | ATP + L-Glutamate ⇌ ADP + L-Glutamyl 5-phosphate | cytosol | 2.7.2.11 | EAMY_RS21610 | -
L-glutamate-5-semialdehyde:NADP+ 5-oxidoreductase (phosphorylating) | NADPH + H+ + L-Glutamyl 5-phosphate → NADP + Phosphate + L-Glutamate5-semialdehyde | cytosol | 1.2.1.41 | EAMY_RS21615 | -
L-glutamate 5-semialdehyde dehydratase (spontaneous) | L-Glutamate5-semialdehyde → H2O + H+ + 1-Pyrroline-5-carboxylate | cytosol | - | - | -
Proline dehydrogenase | FAD + L-Proline ⇌ FADH2 + 1-Pyrroline-5-carboxylate | cytosol | 1.5.99.8 | EAMY_RS27140 | -
L-Proline:NADP+ 5-oxidoreductase | NADP + L-Proline ⇌ NADPH + 2 H+ + 1-Pyrroline-5-carboxylate | cytosol | 1.5.1.2 | EAMY_RS21735 | -
L-Proline:NAD+ 5-oxidoreductase | NAD + L-Proline ⇌ NADH + 2 H+ + 1-Pyrroline-5-carboxylate | cytosol | 1.5.1.2 | EAMY_RS21735 | -
L-Glutamate 5-semialdehyde:NAD+ oxidoreductase | H2O + NAD + L-Glutamate5-semialdehyde → NADH + L-Glutamate + 2 H+ | cytosol | 1.2.1.88, 1.5.1.12 | EAMY_RS27140 | -
Acetyl-CoA:L-glutamate N-acetyltransferase | Acetyl-CoA + L-Glutamate → CoA + H+ + N-Acetyl-L-glutamate | cytosol | 2.3.1.1 | EAMY_RS20735 | -
ATP:N-acetyl-L-glutamate 5-phosphotransferase | ATP + N-Acetyl-L-glutamate ⇌ ADP + n-acetylglutamyl-phosphate | cytosol | 2.7.2.8 | EAMY_RS17970 | -
N-acetyl-L-glutamate-5-semialdehyde:NADP+ 5-oxidoreductase (phosphrylating) | NADPH + H+ + n-acetylglutamyl-phosphate → NADP + Phosphate + 2-Acetamido-5-oxopentanoate | cytosol | 1.2.1.38 | EAMY_RS24640 | -
N-succinyl-L-glutamate amidohydrolase | H2O + N-Succinyl-L-glutamate ⇌ L-Glutamate + Succinate | cytosol | 3.5.1.96 | EAMY_RS25000 | -
N-succinyl-L-glutamate 5-semialdehyde:NAD+ oxidoreductase | H2O + NAD + N-Succinyl-L-glutamate 5-semialdehyde → NADH + 2 H+ + N-Succinyl-L-glutamate | cytosol | 1.2.1.-, 1.2.1.71 | EAMY_RS24990 | -
L-arginine carboxy-lyase (agmatine-forming) | L-Arginine + H+ → CO2 + Agmatine | cytosol | 4.1.1.19 | EAMY_RS20240 | -
Agmatine amidinohydrolase | H2O + Agmatine → Urea + Putrescine | cytosol | 3.5.3.11 | EAMY_RS20250 | -
succinyl-CoA:L-arginine N2-succinyltransferase | L-Arginine + Succinyl-CoA → CoA + H+ + N2-Succinyl-L-arginine | cytosol | 2.3.1.109 | EAMY_RS24985 | -
N2-succinyl-L-arginine iminohydrolase (decarboxylating) | 2 H2O + 2 H+ + N2-Succinyl-L-arginine → CO2 + 2 NH3 + N2-Succinyl-L-ornithine | cytosol | 2.6.1.69, 3.5.3.23 | EAMY_RS24995 | -
N2-Acetyl-L-ornithine amidohydrolase | H2O + N-Acetylornithine ⇌ Acetate + Ornithine | cytosol | 3.5.1.14, 3.5.1.16 | EAMY_RS17965 | -
L-ornithine carboxy-lyase (putrescine-forming) | Ornithine + H+ → CO2 + Putrescine | cytosol | 4.1.1.17 | EAMY_RS20120 | -
L-ornithine ammonia-lyase (cyclizing; L-proline-forming) | Ornithine → NH3 + L-Proline | cytosol | 4.3.1.12 | EAMY_RS27495 and EAMY_RS33580 | -
Carbamoyl-phosphate:L-ornithine carbamoyltransferase | Ornithine + Carbamoylphosphate → Phosphate + H+ + Citrulline | cytosol | 2.1.3.3 | EAMY_RS19145 | -
trans-4-Hydroxy-L-proline:(acceptor) oxidoreductase | FAD + trans-4-Hydroxy-L-proline ⇌ FADH2 + 3-Hydroxy-L-1-pyrroline-5-carboxylate | cytosol | 1.5.-.- | EAMY_RS27140 | -
4-Aminobutyraldehyde:NAD+ oxidoreductase | H2O + NADP + 4-Aminobutanal → NADPH + 2 H+ + GABA | cytosol | 1.2.1.3 | EAMY_RS27070 | -
4-aminobutanal:NAD+ 1-oxidoreductase | H2O + NAD + 4-Aminobutanal → NADH + 2 H+ + GABA | cytosol | 1.2.1.-, 1.2.1.19, 1.2.1.3 | EAMY_RS27070 | -
Urea-1-carboxylate amidohydrolase | H2O + 3 H+ + Allophanate → 2 CO2 + 2 NH3 | cytosol | 3.5.1.54 | EAMY_RS31005 or (EAMY_RS22850 and EAMY_RS22855) | -

Genes: EAMY_RS29310, EAMY_RS24980, EAMY_RS21610, EAMY_RS20735, EAMY_RS20120, EAMY_RS29320, EAMY_RS29840, EAMY_RS27495, EAMY_RS33580, EAMY_RS27140, EAMY_RS29305, EAMY_RS33110, EAMY_RS20240, EAMY_RS24985, EAMY_RS17970, EAMY_RS21735, EAMY_RS24990, EAMY_RS17965, EAMY_RS20250, EAMY_RS25000, EAMY_RS27070, EAMY_RS24995, EAMY_RS21615, EAMY_RS24640, EAMY_RS31005, EAMY_RS22850, EAMY_RS22855, EAMY_RS19145

Subsystem: Arginine and proline metabolism